AGORA2 Escherichia coli LF82: Sphingolipid metabolism
Organism: Escherichia coli LF82
13 reactions and 7 genes.

1. N-Acetyl-D-galactosaminyl-(N-acetylneuraminyl)-D-galactosyl-D-glucosylceramide Hydrolase
   N-Acetyl-D-galactosaminyl-1,4-beta-N-acetylneuraminyl-2,3-alpha-D- galactosyl-1,4-beta-D-glucosylceramide + H2O <-> N-acetylneuraminate + GA2  (cytosol)
   Genes: WP_000871488.1

2. (N-Acetylneuraminyl)-D-galactosyl-D-glucosylceramide hydrolase
   beta-D-Galactosyl-1,4-beta-D-glucosylceramide + N-acetylneuraminate <-> alpha-N-acetylneuraminosyl-(2->3)-beta-D-galactosyl-(1->4)-beta-D-glucosylceramide(1-) + H2O  (cytosol)
   Genes: WP_000871488.1

3. beta-D-Galactosyl-1,4-beta-D-glucosylceramide galactohydrolase
   beta-D-Galactosyl-1,4-beta-D-glucosylceramide + H2O <-> D-Galactose + D-glucosyl-N-acylsphingosine  (cytosol)
   Genes: LF82_RS01750

4. beta-D-Galactosyl-1,4-beta-D-glucosylceramide galactohydrolase
   beta-D-Galactosyl-1,4-beta-D-glucosylceramide + H2O <-> beta D-Galactose + D-glucosyl-N-acylsphingosine  (cytosol)
   Genes: LF82_RS01750

5. Phosphatidate Phosphatase, EC 3.1.3.4
   ceramide 1-phosphate(2-) + H2O -> N-acylsphingosine + phosphate  (cytosol)
   Genes: WP_001298457.1

6. Sphingomyelin Synthase (Homo Sapiens)
   N-acylsphingosine + Phosphatidylcholine -> diglyceride + sphingomyelin betaine  (cytosol)
   Genes: WP_000461633.1
   MetaNetX MNXR104453

7. Sphingomyelin Phosphodiesterase, EC 3.1.4.12
   H2O + sphingomyelin betaine -> choline phosphate(1-) + N-acylsphingosine + H+  (cytosol)
   Genes: LF82_RS22650

8. S-Adenosyl-L-Methionine:Phosphodimethylethanolamine N-Methyltransferase, EC 2.1.1.103
   Phosphodimethylethanolamine + S-Adenosyl-L-methionine <-> S-Adenosyl-L-homocysteine + choline phosphate(1-)  (cytosol)
   Genes: WP_000139101.1
   KEGG R06869; MetaNetX MNXR105386

9. S-Adenosyl-L-Methionine:Methylethanolamine Phosphate N-Methyltransferase, EC 2.1.1.103
   N-methylethanolaminium phosphate(1-) + S-Adenosyl-L-methionine <-> Phosphodimethylethanolamine + S-Adenosyl-L-homocysteine + 2 H+  (cytosol)
   Genes: WP_000139101.1
   KEGG R06868; MetaNetX MNXR105385

10. Phosphatidate Phosphatase, EC 3.1.3.4
   H2O + sphingosine 1-phosphate(1-) -> phosphate + sphingosine(1+)  (cytosol)
   Genes: WP_001298457.1

11. Sialidase, Cytosol (Neu2)
   N-acetylneuraminosyl-D-galactosyl-N-acetyl-D-galactosaminyl-(N-acetylneuraminosyl)-D-galactosyl-D-glucosylceramide dianion + H2O -> N-acetylneuraminate + ganglioside GM1  (cytosol)
   Genes: WP_000871488.1

12. Serine C-Palmitoyltransferase, EC 2.3.1.50
   H+ + Palmitoyl-CoA (n-C16:0CoA) + L-serine -> (2S)-1-hydroxy-3-oxooctadecan-2-aminium + CO2 + CoA  (cytosol)
   Genes: WP_000184858.1
   KEGG R01281; MetaNetX MNXR104347

13. 3-Sn-Phosphatidate Phosphohydrolase Sphingolipid Metabolism, EC 3.1.3.4
   H2O + (2S,3R)-2-azaniumyl-3-hydroxyoctadecyl phosphate -> phosphate + sphinganine(1+)  (cytosol)
   Genes: WP_001298457.1

Genes: WP_000871488.1, LF82_RS01750, WP_001298457.1, LF82_RS22650, WP_000184858.1, WP_000461633.1, WP_000139101.1